One subsystem of Vitis_vinifera_SEED_model (dengxiao01/model_contorl), a genome-scale metabolic model of Vitis vinifera: 4 reactions and 3 genes.
The model file names no subsystems; reactions are grouped by the subsystem or pathway that their identifiers have in BiGG, VMH, KEGG or MetaCyc, so a group may be only a fragment of its pathway.

reaction | equation | compartment | EC | gene rule | PMID
Sulfite:oxygen oxidoreductase | H2O + O2 + Sulfite -> H2O2 + Sulfate + H+ | peroxisome_0 | 1.8.3.1 | GSVIVT01033099001 | -
AMP sulfite glutathione disulfide oxidoreductase adenosine 5 phosphosulfate forming | 2 GSH + APS -> AMP + H+ + Sulfite + Oxidized glutathione | cytosol_0 | 1.8.4.9 | GSVIVT01030440001 or GSVIVT01012712001 | -
Sulfite:oxygen oxidoreductase | H2O + O2 + Sulfite -> H2O2 + Sulfate + H+ | cytosol_0 | 1.8.3.1 | GSVIVT01033099001 | -
AMP sulfite glutathione disulfide oxidoreductase adenosine 5 phosphosulfate forming d0 | 2 GSH + APS -> AMP + H+ + Sulfite + Oxidized glutathione | stroma_0 | 1.8.4.9 | GSVIVT01030440001 or GSVIVT01012712001 | -

Genes: GSVIVT01033099001, GSVIVT01030440001, GSVIVT01012712001

Subsystem: Sulfur metabolism